Pathway: Biosynthesis of cofactors - Duganella dendranthematis (part 1 of 2)
KEGG pathway dug01240
Organism: Duganella dendranthematis (Prokaryotes > Bacteria > Betaproteobacteria > Duganella)
The steps and any description are KEGG's general ones. This genome's genes are matched to them by orthology.
Class: Pathway map

Heme biosynthesis, plants and bacteria, glutamate => heme (module M00121, complete in this genome):
(1) L-Glutamate => L-Glutamyl-tRNA(Glu). tRNA(Glu) + L-Glutamate + ATP <=> L-Glutamyl-tRNA(Glu) + Diphosphate + AMP (R05578, EC 6.1.1.17). Catalysed by glutamyl-tRNA synthetase: HH213_00730.
(2) L-Glutamyl-tRNA(Glu) => (S)-4-Amino-5-oxopentanoate. L-Glutamyl-tRNA(Glu) + NADPH + H+ <=> (S)-4-Amino-5-oxopentanoate + tRNA(Glu) + NADP+ (R04109, EC 1.2.1.70). Catalysed by glutamyl-tRNA reductase: HH213_11810.
(3) (S)-4-Amino-5-oxopentanoate => 5-Aminolevulinate. 5-Aminolevulinate <=> (S)-4-Amino-5-oxopentanoate (R02272, EC 5.4.3.8). Catalysed by glutamate-1-semialdehyde 2,1-aminomutase: hemL (HH213_06630).
(4) 5-Aminolevulinate => Porphobilinogen. 2 5-Aminolevulinate <=> Porphobilinogen + 2 H2O (R00036, EC 4.2.1.24). Catalysed by porphobilinogen synthase: hemB (HH213_13375).
(5) Porphobilinogen => Hydroxymethylbilane. 4 Porphobilinogen + H2O <=> Hydroxymethylbilane + 4 Ammonia (R00084, EC 2.5.1.61). Catalysed by hydroxymethylbilane synthase: hemC (HH213_00025), hemC (HH213_21100).
(6) Hydroxymethylbilane => Uroporphyrinogen III. Hydroxymethylbilane <=> Uroporphyrinogen III + H2O (R03165, EC 4.2.1.75). Catalysed by uroporphyrinogen-III synthase: HH213_21105.
(7) Uroporphyrinogen III => Coproporphyrinogen III. Uroporphyrinogen III <=> Coproporphyrinogen III + 4 CO2 (R03197, EC 4.1.1.37). Catalysed by uroporphyrinogen decarboxylase: HH213_10260.
(8) Coproporphyrinogen III => Protoporphyrinogen IX. Coproporphyrinogen III + Oxygen <=> Protoporphyrinogen IX + 2 CO2 + 2 H2O (R03220, EC 1.3.3.3). Catalysed by coproporphyrinogen III oxidase: hemF (HH213_05665). Alternatively: Coproporphyrinogen III + 2 S-Adenosyl-L-methionine <=> Protoporphyrinogen IX + 2 CO2 + 2 L-Methionine + 2 5'-Deoxyadenosine (R06895, EC 1.3.98.3). Catalysed by oxygen-independent coproporphyrinogen III oxidase: hemN (HH213_10845).
(9) Protoporphyrinogen IX => Protoporphyrin. Protoporphyrinogen IX + 3 Acceptor <=> Protoporphyrin + 3 Reduced acceptor (R12605, EC 1.3.99.-). Catalysed by protoporphyrinogen IX oxidase: HH213_08695.
(10) Protoporphyrin => Heme. Protoporphyrin + Fe2+ <=> Heme + 2 H+ (R00310, EC 4.98.1.1). Catalysed by protoporphyrin/coproporphyrin ferrochelatase: HH213_08110.

Cobalamin biosynthesis, cobyrinate a,c-diamide => cobalamin (module M00122, complete in this genome):
(1) Cob(II)yrinate a,c diamide => Adenosyl cobyrinate a,c diamide. 2 ATP + 2 Cob(II)yrinate a,c diamide + [Reduced NADPH---hemoprotein reductase] <=> 2 Triphosphate + 2 Adenosyl cobyrinate a,c diamide + [Oxidized NADPH---hemoprotein reductase] (R12184, EC 2.5.1.17). Catalysed by cob(I)alamin adenosyltransferase: HH213_15905; cob(I)alamin adenosyltransferase: cobO (HH213_14815).
(2) Adenosyl cobyrinate a,c diamide => Adenosyl cobyrinate hexaamide. Adenosyl cobyrinate a,c diamide + 4 L-Glutamine + 4 ATP + 4 H2O <=> Adenosyl cobyrinate hexaamide + 4 L-Glutamate + 4 Orthophosphate + 4 ADP (R05225, EC 6.3.5.10). Catalysed by adenosylcobyric acid synthase: HH213_14785.
(3) Adenosyl cobyrinate hexaamide => Adenosyl cobinamide. ATP + Adenosyl cobyrinate hexaamide + (R)-1-Aminopropan-2-ol <=> ADP + Orthophosphate + Adenosyl cobinamide (R07302, EC 6.3.1.10). Catalysed by cobalamin biosynthesis protein CobC: HH213_14795; adenosylcobinamide-phosphate synthase: HH213_14800, HH213_18655.
(4) Adenosyl cobinamide => Adenosyl cobinamide phosphate. Adenosyl cobinamide + ATP <=> Adenosyl cobinamide phosphate + ADP (R05221, EC 2.7.1.156). Catalysed by adenosylcobinamide kinase / adenosylcobinamide-phosphate guanylyltransferase: cobU (HH213_14805). Alternatively: Adenosyl cobinamide + GTP <=> Adenosyl cobinamide phosphate + GDP (R06558, EC 2.7.1.156). Catalysed by adenosylcobinamide kinase / adenosylcobinamide-phosphate guanylyltransferase: cobU.
Alternative to steps 3-4: Adenosyl cobyrinate hexaamide => Adenosyl cobinamide phosphate. Adenosyl cobyrinate hexaamide + D-1-Aminopropan-2-ol O-phosphate + ATP <=> Adenosyl cobinamide phosphate + ADP + Orthophosphate (R06529, EC 6.3.1.10). Catalysed by cobalamin biosynthesis protein CobC: HH213_14795; adenosylcobinamide-phosphate synthase: HH213_14800, HH213_18655.
(5) Adenosyl cobinamide phosphate => Adenosine-GDP-cobinamide. Adenosyl cobinamide phosphate + GTP <=> Adenosine-GDP-cobinamide + Diphosphate (R05222, EC 2.7.7.62). Catalysed by adenosylcobinamide kinase / adenosylcobinamide-phosphate guanylyltransferase: cobU.
(6) New starting compound: Dimethylbenzimidazole => N1-(5-Phospho-alpha-D-ribosyl)-5,6-dimethylbenzimidazole. Nicotinate D-ribonucleotide + Dimethylbenzimidazole <=> Nicotinate + N1-(5-Phospho-alpha-D-ribosyl)-5,6-dimethylbenzimidazole + H+ (R04148, EC 2.4.2.21). Catalysed by nicotinate-nucleotide--dimethylbenzimidazole phosphoribosyltransferase: cobT (HH213_14845).
(7) N1-(5-Phospho-alpha-D-ribosyl)-5,6-dimethylbenzimidazole => alpha-Ribazole. N1-(5-Phospho-alpha-D-ribosyl)-5,6-dimethylbenzimidazole + H2O <=> alpha-Ribazole + Orthophosphate (R04594, EC 3.1.3.73). Catalysed by alpha-ribazole phosphatase: HH213_14835.
(8) Adenosine-GDP-cobinamide + alpha-Ribazole => Cobamide coenzyme. Cobamide coenzyme + GMP <=> Adenosine-GDP-cobinamide + alpha-Ribazole (R05223, EC 2.7.8.26). Catalysed by adenosylcobinamide-GDP ribazoletransferase: HH213_14840.

Riboflavin biosynthesis, plants and bacteria, GTP => riboflavin/FMN/FAD (module M00125, complete in this genome):
(1) GTP => 2,5-Diamino-6-(5-phospho-D-ribosylamino)pyrimidin-4(3H)-one. GTP + 4 H2O <=> Formate + 2,5-Diamino-6-(5-phospho-D-ribosylamino)pyrimidin-4(3H)-one + 2 Orthophosphate (R00425, EC 3.5.4.25). Catalysed by GTP cyclohydrolase II: ribA (HH213_01395); 3,4-dihydroxy 2-butanone 4-phosphate synthase / GTP cyclohydrolase II: ribB (HH213_20395).
(2) 2,5-Diamino-6-(5-phospho-D-ribosylamino)pyrimidin-4(3H)-one => 5-Amino-6-(5'-phosphoribosylamino)uracil. 2,5-Diamino-6-(5-phospho-D-ribosylamino)pyrimidin-4(3H)-one + H2O <=> 5-Amino-6-(5'-phosphoribosylamino)uracil + Ammonia (R03459, EC 3.5.4.26). Catalysed by diaminohydroxyphosphoribosylaminopyrimidine deaminase / 5-amino-6-(5-phosphoribosylamino)uracil reductase: ribD (HH213_20365).
(3) 5-Amino-6-(5'-phosphoribosylamino)uracil => 5-Amino-6-(5'-phospho-D-ribitylamino)uracil. 5-Amino-6-(5'-phospho-D-ribitylamino)uracil + NADP+ <=> 5-Amino-6-(5'-phosphoribosylamino)uracil + NADPH + H+ (R03458, EC 1.1.1.193). Catalysed by diaminohydroxyphosphoribosylaminopyrimidine deaminase / 5-amino-6-(5-phosphoribosylamino)uracil reductase: ribD.
(4) 5-Amino-6-(5'-phospho-D-ribitylamino)uracil => 5-Amino-6-(1-D-ribitylamino)uracil. 5-Amino-6-(5'-phospho-D-ribitylamino)uracil + H2O <=> 5-Amino-6-(1-D-ribitylamino)uracil + Orthophosphate (R07280, EC 3.1.3.104). Catalysed by FMN hydrolase / 5-amino-6-(5-phospho-D-ribitylamino)uracil phosphatase: HH213_08770.
(5) New starting compound: D-Ribulose 5-phosphate => L-3,4-Dihydroxybutan-2-one 4-phosphate. D-Ribulose 5-phosphate <=> L-3,4-Dihydroxybutan-2-one 4-phosphate + Formate (R07281, EC 4.1.99.12). Catalysed by 3,4-dihydroxy 2-butanone 4-phosphate synthase: ribB (HH213_01040); 3,4-dihydroxy 2-butanone 4-phosphate synthase / GTP cyclohydrolase II: ribB.
(6) 5-Amino-6-(1-D-ribitylamino)uracil + L-3,4-Dihydroxybutan-2-one 4-phosphate => 6,7-Dimethyl-8-(D-ribityl)lumazine. 5-Amino-6-(1-D-ribitylamino)uracil + L-3,4-Dihydroxybutan-2-one 4-phosphate <=> 6,7-Dimethyl-8-(D-ribityl)lumazine + 2 H2O + Orthophosphate (R04457, EC 2.5.1.78). Catalysed by 6,7-dimethyl-8-ribityllumazine synthase: HH213_20400.
(7) 6,7-Dimethyl-8-(D-ribityl)lumazine => Riboflavin. 2 6,7-Dimethyl-8-(D-ribityl)lumazine <=> Riboflavin + 5-Amino-6-(1-D-ribitylamino)uracil (R00066, EC 2.5.1.9). Catalysed by riboflavin synthase: HH213_20370.
(8) Riboflavin => FMN. ATP + Riboflavin <=> ADP + FMN (R00549, EC 2.7.1.26). Catalysed by riboflavin kinase / FMN adenylyltransferase: HH213_04555.
(9) FMN => FAD. ATP + FMN <=> Diphosphate + FAD (R00161, EC 2.7.7.2). Catalysed by riboflavin kinase / FMN adenylyltransferase: HH213_04555.

Ubiquinone biosynthesis, prokaryotes, chorismate (+ polyprenyl-PP) => ubiquinol (module M00117, complete in this genome):
(1) Chorismate <=> 4-Hydroxybenzoate. 4-Hydroxybenzoate + Pyruvate <=> Chorismate (R01302, EC 4.1.3.40). Catalysed by chorismate lyase: HH213_06680.
(2) 4-Hydroxybenzoate + all-trans-Polyprenyl diphosphate => 4-Hydroxy-3-polyprenylbenzoate. all-trans-Polyprenyl diphosphate + 4-Hydroxybenzoate <=> 4-Hydroxy-3-polyprenylbenzoate + Diphosphate (R05000, EC 2.5.1.39). Catalysed by 4-hydroxybenzoate polyprenyltransferase: ubiA (HH213_15960).
(3) 4-Hydroxy-3-polyprenylbenzoate => 2-Polyprenylphenol. 2-Polyprenylphenol + CO2 <=> 4-Hydroxy-3-polyprenylbenzoate (R04985, EC 4.1.1.98). Catalysed by 4-hydroxy-3-polyprenylbenzoate decarboxylase: ubiD (HH213_20420); flavin prenyltransferase: HH213_10455.
(4) 2-Polyprenylphenol => 2-Polyprenyl-6-hydroxyphenol. 2-Polyprenylphenol + NADPH + H+ + Oxygen <=> 2-Polyprenyl-6-hydroxyphenol + NADP+ + H2O (R08768, EC 1.14.13.240). Catalysed by 2-polyprenylphenol 6-hydroxylase: HH213_14590.
(5) 2-Polyprenyl-6-hydroxyphenol => 2-Polyprenyl-6-methoxyphenol. 2-Polyprenyl-6-hydroxyphenol + S-Adenosyl-L-methionine <=> 2-Polyprenyl-6-methoxyphenol + S-Adenosyl-L-homocysteine (R08769, EC 2.1.1.222). Catalysed by 2-polyprenyl-6-hydroxyphenyl methylase / 3-demethylubiquinone-9 3-methyltransferase: ubiG (HH213_18990).
(6) 2-Polyprenyl-6-methoxyphenol => 2-Methoxy-6-all-trans-polyprenyl-1,4-benzoquinol. 2-Polyprenyl-6-methoxyphenol + Oxygen <=> 2-Methoxy-6-all-trans-polyprenyl-1,4-benzoquinol + H2O (R12658, EC 1.14.13.-). Catalysed by 2-octaprenyl-6-methoxyphenol hydroxylase: HH213_08820.
(7) 2-Methoxy-6-all-trans-polyprenyl-1,4-benzoquinol => 5-Methoxy-2-methyl-3-(all-trans-polyprenyl)benzene-1,4-diol. S-Adenosyl-L-methionine + 2-Methoxy-6-all-trans-polyprenyl-1,4-benzoquinol <=> S-Adenosyl-L-homocysteine + 5-Methoxy-2-methyl-3-(all-trans-polyprenyl)benzene-1,4-diol (R09737, EC 2.1.1.201). Catalysed by demethylmenaquinone methyltransferase / 2-methoxy-6-polyprenyl-1,4-benzoquinol methylase: ubiE (HH213_13730).
(8) 5-Methoxy-2-methyl-3-(all-trans-polyprenyl)benzene-1,4-diol => 3-Demethylubiquinol. 5-Methoxy-2-methyl-3-(all-trans-polyprenyl)benzene-1,4-diol + Reduced acceptor + Oxygen <=> 3-Demethylubiquinol + Acceptor + H2O (R12067, EC 1.14.99.60). Catalysed by 3-demethoxyubiquinol 3-hydroxylase: coq7 (HH213_15485).
(9) 3-Demethylubiquinol => Ubiquinol. S-Adenosyl-L-methionine + 3-Demethylubiquinol <=> S-Adenosyl-L-homocysteine + Ubiquinol (R12657, EC 2.1.1.64). Catalysed by 2-polyprenyl-6-hydroxyphenyl methylase / 3-demethylubiquinone-9 3-methyltransferase: ubiG.

Tetrahydrofolate biosynthesis, GTP => THF (module M00126, complete in this genome):
(1) GTP => Formamidopyrimidine nucleoside triphosphate. GTP + H2O <=> Formamidopyrimidine nucleoside triphosphate (R00428, EC 3.5.4.16). Catalysed by GTP cyclohydrolase IA: folE (HH213_09635), HH213_26915.
(2) Formamidopyrimidine nucleoside triphosphate => 2,5-Diaminopyrimidine nucleoside triphosphate. Formamidopyrimidine nucleoside triphosphate + H2O <=> 2,5-Diaminopyrimidine nucleoside triphosphate + Formate (R05046, EC 3.5.4.16). Catalysed by GTP cyclohydrolase IA: folE, HH213_26915.
(3) 2,5-Diaminopyrimidine nucleoside triphosphate <=> 2,5-Diamino-6-(5'-triphosphoryl-3',4'-trihydroxy-2'-oxopentyl)-amino-4-oxopyrimidine (R05048, EC 3.5.4.16). Catalysed by GTP cyclohydrolase IA: folE, HH213_26915.
(4) 2,5-Diamino-6-(5'-triphosphoryl-3',4'-trihydroxy-2'-oxopentyl)-amino-4-oxopyrimidine => 7,8-Dihydroneopterin 3'-triphosphate. 7,8-Dihydroneopterin 3'-triphosphate + H2O <=> 2,5-Diamino-6-(5'-triphosphoryl-3',4'-trihydroxy-2'-oxopentyl)-amino-4-oxopyrimidine (R04639, EC 3.5.4.16). Catalysed by GTP cyclohydrolase IA: folE, HH213_26915.
(5) 7,8-Dihydroneopterin 3'-triphosphate => Dihydroneopterin phosphate. 7,8-Dihydroneopterin 3'-triphosphate + H2O <=> Dihydroneopterin phosphate + Diphosphate (R04638, EC 3.6.1.67). Catalysed by dihydroneopterin triphosphate diphosphatase: nudB (HH213_13785).
(6) Dihydroneopterin phosphate => 7,8-Dihydroneopterin. Reaction R04621. No gene is listed for this step.
Alternative to steps 5-6: 7,8-Dihydroneopterin 3'-triphosphate => 7,8-Dihydroneopterin. 7,8-Dihydroneopterin 3'-triphosphate + 3 H2O <=> 7,8-Dihydroneopterin + 3 Orthophosphate (R04620, EC 3.1.3.1). Catalysed by alkaline phosphatase D: HH213_05650, HH213_09210, HH213_14775.
(7) 7,8-Dihydroneopterin => 6-(Hydroxymethyl)-7,8-dihydropterin. 7,8-Dihydroneopterin <=> Glycolaldehyde + 6-(Hydroxymethyl)-7,8-dihydropterin (R03504, EC 4.1.2.25). Catalysed by 7,8-dihydroneopterin aldolase/epimerase/oxygenase: HH213_12710.
(8) 6-(Hydroxymethyl)-7,8-dihydropterin => 6-Hydroxymethyl-7,8-dihydropterin diphosphate. ATP + 6-(Hydroxymethyl)-7,8-dihydropterin <=> AMP + 6-Hydroxymethyl-7,8-dihydropterin diphosphate (R03503, EC 2.7.6.3). Catalysed by 2-amino-4-hydroxy-6-hydroxymethyldihydropteridine diphosphokinase: folK (HH213_07920).
(9) From the product of step 7: 6-(Hydroxymethyl)-7,8-dihydropterin => Dihydropteroate. 6-(Hydroxymethyl)-7,8-dihydropterin + 4-Aminobenzoate <=> Dihydropteroate + H2O (R03066, EC 2.5.1.15). Catalysed by dihydropteroate synthase: folP (HH213_22085).
(10) From the product of step 8: 6-Hydroxymethyl-7,8-dihydropterin diphosphate => Dihydropteroate. 6-Hydroxymethyl-7,8-dihydropterin diphosphate + 4-Aminobenzoate <=> Diphosphate + Dihydropteroate (R03067, EC 2.5.1.15). Catalysed by dihydropteroate synthase: folP.
(11) Dihydropteroate => Dihydrofolate. ATP + Dihydropteroate + L-Glutamate <=> ADP + Orthophosphate + Dihydrofolate (R02237, EC 6.3.2.12, 6.3.2.17). Catalysed by dihydrofolate synthase / folylpolyglutamate synthase: folC (HH213_03165).
(12) Dihydrofolate <=> Tetrahydrofolate. Tetrahydrofolate + NAD+ <=> Dihydrofolate + NADH + H+ (R00936, EC 1.5.1.3). Catalysed by dihydrofolate reductase: HH213_24570. Alternatively: Tetrahydrofolate + NADP+ <=> Dihydrofolate + NADPH + H+ (R00939, EC 1.5.1.3). Catalysed by dihydrofolate reductase: HH213_24570.

Ubiquinone biosynthesis, O2-independent, prokaryotes, chorismate (+ polyprenyl-PP) => ubiquinol (module M00989, complete in this genome):
(1) Chorismate <=> 4-Hydroxybenzoate. Reaction R01302 (HH213_06680), as in step 1 of module M00117.
(2) 4-Hydroxybenzoate + all-trans-Polyprenyl diphosphate => 4-Hydroxy-3-polyprenylbenzoate. Reaction R05000 (ubiA), as in step 2 of module M00117.
(3) 4-Hydroxy-3-polyprenylbenzoate => 2-Polyprenylphenol. Reaction R04985 (ubiD, HH213_10455), as in step 3 of module M00117.
(4) 2-Polyprenylphenol => 2-Polyprenyl-6-hydroxyphenol. 2-Polyprenylphenol + Prephenate + Acceptor <=> 2-Polyprenyl-6-hydroxyphenol + Phenylpyruvate + CO2 + Reduced acceptor (R13439, EC 1.97.1.15). Catalysed by 2-(all-trans-polyprenyl)phenol 6-hydroxylase (prephenate) UbiU: HH213_29700; 2-(all-trans-polyprenyl)phenol 6-hydroxylase (prephenate) UbiV: HH213_29695.
(5) 2-Polyprenyl-6-hydroxyphenol => 2-Polyprenyl-6-methoxyphenol. Reaction R08769 (ubiG), as in step 5 of module M00117.
(6) 2-Polyprenyl-6-methoxyphenol => 2-Methoxy-6-all-trans-polyprenyl-1,4-benzoquinol. 2-Polyprenyl-6-methoxyphenol + Prephenate + Acceptor <=> 2-Methoxy-6-all-trans-polyprenyl-1,4-benzoquinol + Phenylpyruvate + CO2 + Reduced acceptor (R13440, EC 1.97.1.15). Catalysed by 2-(all-trans-polyprenyl)phenol 6-hydroxylase (prephenate) UbiU: HH213_29700; 2-(all-trans-polyprenyl)phenol 6-hydroxylase (prephenate) UbiV: HH213_29695.
(7) 2-Methoxy-6-all-trans-polyprenyl-1,4-benzoquinol => 5-Methoxy-2-methyl-3-(all-trans-polyprenyl)benzene-1,4-diol. Reaction R09737 (ubiE), as in step 7 of module M00117.
(8) 5-Methoxy-2-methyl-3-(all-trans-polyprenyl)benzene-1,4-diol => 3-Demethylubiquinol. 5-Methoxy-2-methyl-3-(all-trans-polyprenyl)benzene-1,4-diol + Prephenate + Acceptor <=> 3-Demethylubiquinol + Phenylpyruvate + CO2 + Reduced acceptor (R13441, EC 1.97.1.15). Catalysed by 2-(all-trans-polyprenyl)phenol 6-hydroxylase (prephenate) UbiU: HH213_29700; 2-(all-trans-polyprenyl)phenol 6-hydroxylase (prephenate) UbiV: HH213_29695.
(9) 3-Demethylubiquinol => Ubiquinol. Reaction R12657 (ubiG), as in step 9 of module M00117.

Pyrimidine ribonucleotide biosynthesis, UMP => UDP/UTP,CDP/CTP (module M00052, complete in this genome):
(1) UMP <=> UDP. ATP + UMP <=> ADP + UDP (R00158, EC 2.7.4.22). Catalysed by uridylate kinase: HH213_27365.
(2) UDP <=> UTP. ATP + UDP <=> ADP + UTP (R00156, EC 2.7.4.6). Catalysed by nucleoside-diphosphate kinase: ndk (HH213_02400).
(3) UTP => CTP. ATP + UTP + Ammonia <=> ADP + Orthophosphate + CTP (R00571, EC 6.3.4.2). Catalysed by CTP synthase: HH213_03720. Alternatively: ATP + UTP + L-Glutamine + H2O <=> ADP + Orthophosphate + CTP + L-Glutamate (R00573, EC 6.3.4.2). Catalysed by CTP synthase: HH213_03720.
(4) CTP <=> CDP. ATP + CDP <=> ADP + CTP (R00570, EC 2.7.4.6). Catalysed by nucleoside-diphosphate kinase: ndk.

NAD biosynthesis, aspartate => quinolinate => NAD (module M00115, complete in this genome):
(1) L-Aspartate => Iminoaspartate. L-Aspartate + Oxygen <=> Iminoaspartate + Hydrogen peroxide (R00481, EC 1.4.3.16). Catalysed by L-aspartate oxidase: nadB (HH213_25855).
(2) Iminoaspartate => Quinolinate. Quinolinate + 2 H2O + Orthophosphate <=> Iminoaspartate + Glycerone phosphate (R04292, EC 2.5.1.72). Catalysed by quinolinate synthase: nadA (HH213_25815).
(3) Quinolinate => Nicotinate D-ribonucleotide. Nicotinate D-ribonucleotide + Diphosphate + CO2 <=> Quinolinate + 5-Phospho-alpha-D-ribose 1-diphosphate (R03348, EC 2.4.2.19). Catalysed by nicotinate-nucleotide pyrophosphorylase (carboxylating): HH213_25820.
(4) Nicotinate D-ribonucleotide => Deamino-NAD+. ATP + Nicotinate D-ribonucleotide <=> Diphosphate + Deamino-NAD+ (R03005, EC 2.7.7.18). Catalysed by nicotinate-nucleotide adenylyltransferase: nadD (HH213_05670).
(5) Deamino-NAD+ => NAD+. ATP + Deamino-NAD+ + L-Glutamine + H2O <=> AMP + Diphosphate + NAD+ + L-Glutamate (R00257, EC 6.3.5.1). Catalysed by NAD+ synthase (glutamine-hydrolysing): HH213_21185.

Coenzyme A biosynthesis, pantothenate => CoA (module M00120, complete in this genome):
(1) Pantothenate => D-4'-Phosphopantothenate. ATP + Pantothenate <=> ADP + D-4'-Phosphopantothenate (R03018, EC 2.7.1.33). Catalysed by type III pantothenate kinase: HH213_15240.
(2) D-4'-Phosphopantothenate => (R)-4'-Phosphopantothenoyl-L-cysteine. CTP + D-4'-Phosphopantothenate + L-Cysteine <=> CMP + Diphosphate + (R)-4'-Phosphopantothenoyl-L-cysteine (R04231, EC 6.3.2.5). Catalysed by phosphopantothenoylcysteine decarboxylase / phosphopantothenate---cysteine ligase: coaBC (HH213_04570).
(3) (R)-4'-Phosphopantothenoyl-L-cysteine => Pantetheine 4'-phosphate. (R)-4'-Phosphopantothenoyl-L-cysteine <=> Pantetheine 4'-phosphate + CO2 (R03269, EC 4.1.1.36). Catalysed by phosphopantothenoylcysteine decarboxylase / phosphopantothenate---cysteine ligase: coaBC.
(4) Pantetheine 4'-phosphate => Dephospho-CoA. ATP + Pantetheine 4'-phosphate <=> Diphosphate + Dephospho-CoA (R03035, EC 2.7.7.3). Catalysed by pantetheine-phosphate adenylyltransferase: coaD (HH213_11225).
(5) Dephospho-CoA => CoA. ATP + Dephospho-CoA <=> ADP + CoA (R00130, EC 2.7.1.24). Catalysed by dephospho-CoA kinase: HH213_16485.

Biotin biosynthesis, pimeloyl-ACP/CoA => biotin (module M00123, complete in this genome):
(1) Pimeloyl-[acyl-carrier protein] => 8-Amino-7-oxononanoate. Pimeloyl-[acyl-carrier protein] + L-Alanine <=> 8-Amino-7-oxononanoate + Acyl-carrier protein + CO2 (R10124, EC 2.3.1.47). Catalysed by 8-amino-7-oxononanoate synthase: bioF (HH213_10615).
(2) New starting compound: Pimeloyl-CoA => 8-Amino-7-oxononanoate. Pimeloyl-CoA + L-Alanine <=> 8-Amino-7-oxononanoate + CoA + CO2 (R03210, EC 2.3.1.47). Catalysed by 8-amino-7-oxononanoate synthase: bioF.
(3) 8-Amino-7-oxononanoate => 7,8-Diaminononanoate. S-Adenosyl-L-methionine + 8-Amino-7-oxononanoate <=> S-Adenosyl-4-methylthio-2-oxobutanoate + 7,8-Diaminononanoate (R03231, EC 2.6.1.62). Catalysed by adenosylmethionine---8-amino-7-oxononanoate aminotransferase: HH213_10610.
(4) 7,8-Diaminononanoate => Dethiobiotin. ATP + 7,8-Diaminononanoate + CO2 <=> ADP + Orthophosphate + Dethiobiotin (R03182, EC 6.3.3.3). Catalysed by dethiobiotin synthetase: bioD (HH213_10620).
(5) Dethiobiotin => Biotin. Dethiobiotin + Sulfur donor + 2 S-Adenosyl-L-methionine + 2 e- + 2 H+ <=> Biotin + 2 L-Methionine + 2 5'-Deoxyadenosine (R01078, EC 2.8.1.6). Catalysed by biotin synthase: bioB (HH213_10625).

Molybdenum cofactor biosynthesis, GTP => molybdenum cofactor (module M00880, complete in this genome):
(1) GTP => (8S)-3',8-Cyclo-7,8-dihydroguanosine 5'-triphosphate. GTP + S-Adenosyl-L-methionine + Reduced acceptor <=> (8S)-3',8-Cyclo-7,8-dihydroguanosine 5'-triphosphate + 5'-Deoxyadenosine + L-Methionine + Acceptor (R09394, EC 4.1.99.22). Catalysed by GTP 3',8-cyclase: moaA (HH213_04445).
(2) (8S)-3',8-Cyclo-7,8-dihydroguanosine 5'-triphosphate => Precursor Z. (8S)-3',8-Cyclo-7,8-dihydroguanosine 5'-triphosphate + H2O <=> Precursor Z + Diphosphate (R11372, EC 4.6.1.17). Catalysed by cyclic pyranopterin monophosphate synthase: moaC (HH213_07785).
(3) Precursor Z => Molybdopterin. Precursor Z + 2 Thiocarboxy-[sulfur-carrier protein] <=> Molybdopterin + 2 Sulfur-carrier protein (R09395, EC 2.8.1.12). Catalysed by molybdopterin synthase catalytic subunit: moaE (HH213_00475).
(4) Molybdopterin => Adenylated molybdopterin. ATP + Molybdopterin <=> Diphosphate + Adenylated molybdopterin (R09726, EC 2.7.7.75). Catalysed by molybdopterin adenylyltransferase: HH213_22855; molybdopterin adenylyltransferase: mog (HH213_07095).
(5) Adenylated molybdopterin => Molybdoenzyme molybdenum cofactor. Adenylated molybdopterin + Molybdate <=> Molybdoenzyme molybdenum cofactor + AMP + H2O (R09735, EC 2.10.1.1). Catalysed by molybdopterin molybdotransferase: mobA (HH213_04450), HH213_25110.

Adenine ribonucleotide biosynthesis, IMP => ADP,ATP (module M00049, complete in this genome):
(1) IMP => N6-(1,2-Dicarboxyethyl)-AMP. GTP + IMP + L-Aspartate <=> GDP + Orthophosphate + N6-(1,2-Dicarboxyethyl)-AMP (R01135, EC 6.3.4.4). Catalysed by adenylosuccinate synthase: HH213_02330.
(2) N6-(1,2-Dicarboxyethyl)-AMP => AMP. N6-(1,2-Dicarboxyethyl)-AMP <=> Fumarate + AMP (R01083, EC 4.3.2.2). Catalysed by adenylosuccinate lyase: purB (HH213_08925).
(3) AMP => ADP. ATP + AMP <=> 2 ADP (R00127, EC 2.7.4.3). Catalysed by adenylate kinase: adk (HH213_19290).
(4) ADP => ATP. ATP + NDP <=> ADP + Nucleoside triphosphate (R00331, EC 2.7.4.6). Catalysed by nucleoside-diphosphate kinase: ndk.

Lipoic acid biosynthesis, plants and bacteria, octanoyl-ACP => dihydrolipoyl-E2/H (module M00881, complete in this genome):
(1) Octanoyl-[acp] => [Lipoyl-carrier protein E2]-N6-octanoyl-L-lysine. Octanoyl-[acp] + Lipoyl-carrier protein E2 <=> [Lipoyl-carrier protein E2]-N6-octanoyl-L-lysine + Acyl-carrier protein (R12427, EC 2.3.1.181). Catalysed by lipoyl(octanoyl) transferase: lipB (HH213_10780).
(2) [Lipoyl-carrier protein E2]-N6-octanoyl-L-lysine => Enzyme N6-(dihydrolipoyl)lysine. [Lipoyl-carrier protein E2]-N6-octanoyl-L-lysine + [Fe-S] cluster scaffold protein carrying a [4Fe-4S]2+ cluster + 2 S-Adenosyl-L-methionine + 2 Reduced [2Fe-2S] ferredoxin + 8 H+ <=> Enzyme N6-(dihydrolipoyl)lysine + [Fe-S] cluster scaffold protein + 2 Hydrogen sulfide + 4 Fe2+ + 2 L-Methionine + 2 5'-Deoxyadenosine + 2 Oxidized [2Fe-2S] ferredoxin (R12423, EC 2.8.1.8). Catalysed by lipoyl synthase: lipA (HH213_10775).
(3) From the substrate of step 1: Octanoyl-[acp] => [Glycine cleavage system H]-N6-octanoyl-L-lysine. Octanoyl-[acp] + Glycine cleavage system H <=> [Glycine cleavage system H]-N6-octanoyl-L-lysine + Acyl-carrier protein (R12428, EC 2.3.1.181). Catalysed by lipoyl(octanoyl) transferase: lipB.
(4) [Glycine cleavage system H]-N6-octanoyl-L-lysine => Dihydrolipoylprotein. [Glycine cleavage system H]-N6-octanoyl-L-lysine + [Fe-S] cluster scaffold protein carrying a [4Fe-4S]2+ cluster + 2 S-Adenosyl-L-methionine + 2 Reduced [2Fe-2S] ferredoxin + 8 H+ <=> Dihydrolipoylprotein + [Fe-S] cluster scaffold protein + 2 Hydrogen sulfide + 4 Fe2+ + 2 L-Methionine + 2 5'-Deoxyadenosine + 2 Oxidized [2Fe-2S] ferredoxin (R12424, EC 2.8.1.8). Catalysed by lipoyl synthase: lipA.

Glutathione biosynthesis, glutamate => glutathione (module M00118, complete in this genome):
(1) L-Glutamate => gamma-L-Glutamyl-L-cysteine. ATP + L-Glutamate + L-Cysteine <=> ADP + Orthophosphate + gamma-L-Glutamyl-L-cysteine (R00894, EC 6.3.2.2). Catalysed by glutamate---cysteine ligase: HH213_11775, gshA (HH213_15015).
(2) gamma-L-Glutamyl-L-cysteine => Glutathione. ATP + gamma-L-Glutamyl-L-cysteine + Glycine <=> ADP + Orthophosphate + Glutathione (R00497, EC 6.3.2.3). Catalysed by glutathione synthase: gshB (HH213_15020).
